AGORA 1.03 Corynebacterium propinquum DSM 44285: Reactions with no subsystem
Organism: Corynebacterium propinquum DSM 44285
15 reactions and 18 genes.

1. ATP synthase (four protons for one ATP) (ATPS4)
   ADP [cytosol] + 4 H+ [extracellular space] + phosphate [cytosol] => ATP [cytosol] + H2O [cytosol] + 3 H+ [cytosol]
   Genes: 1121367.3.peg.540 and 1121367.3.peg.541 and 1121367.3.peg.542 and 1121367.3.peg.543 and 1121367.3.peg.544 and 1121367.3.peg.545 and 1121367.3.peg.546 and 1121367.3.peg.547

2. cytochrome oxidase bd (ubiquinol-8: 2 protons) (CYTBD)
   2 H+ [cytosol] + 0.5 O2 [cytosol] + Ubiquinol-8 [cytosol] => H2O [cytosol] + 2 H+ [extracellular space] + Ubiquinone-8 [cytosol]
   Genes: 1121367.3.peg.1002 and 1121367.3.peg.1003 and 1121367.3.peg.1004

3. formate dehydrogenase (quinone-8: 2 protons) (FDH2), EC 1.2.2.1
   Formate [cytosol] + 3 H+ [cytosol] + Ubiquinone-8 [cytosol] => CO2 [cytosol] + 2 H+ [extracellular space] + Ubiquinol-8 [cytosol]
   Genes: unknown genes and g.29586.CDS.409 and (g.29586.CDS.296 or g.29586.CDS.479 or g.29586.CDS.389)

4. FMNH2-dependent monooxygenase (FDMO), EC 1.14.14.5
   Reduced FMN + Isethionic acid + O2 => FMN + glycolaldehyde + H2O + H+ + Sulfite  (cytosol)
   Genes: g.29586.CDS.639

5. FMNH2-dependent monooxygenase (methanesulfonate) (FDMO2), EC 1.14.14.34, 1.14.14.5, 1.14.14.
   Reduced FMN + methanesulfonate + O2 => formaldehyde + FMN + H2O + H+ + Sulfite  (cytosol)
   Genes: g.29586.CDS.639

6. FMNH2-dependent monooxygenase (ethanesulfonate) (FDMO3)
   ethanesulfonate + Reduced FMN + O2 => acetaldehyde + FMN + H2O + H+ + Sulfite  (cytosol)
   Genes: g.29586.CDS.639

7. FMNH2-dependent monooxygenase (butanesulfonate) (FDMO4), EC 1.14.14.5
   butanesulfonate + Reduced FMN + O2 => Butanal + FMN + H2O + H+ + Sulfite  (cytosol)
   Genes: g.29586.CDS.639

8. FMN-dependent monooxygenase (hexanesulfonate) (FDMO5)
   Reduced FMN + hexanesulfonate + O2 => FMN + H2O + H+ + hexanal + Sulfite  (cytosol)
   Genes: g.29586.CDS.639

9. FMNH2-dependent monooxygenase (sulfoacetate) (FDMO6)
   Reduced FMN + O2 + sulfoacetate => FMN + glyoxylate + H2O + H+ + Sulfite  (cytosol)
   Genes: g.29586.CDS.639

10. ferredoxin oxidoreductase (FRDOr)
   Reduced ferredoxin + NADP+ <=> Oxidized ferredoxin + H+ + NADPH  (cytosol)
   Genes: g.29586.CDS.1515

11. NADH dehydrogenase (ubiquinone-8 ) (NADH5)
   H+ + NADH + Ubiquinone-8 => NAD+ + Ubiquinol-8  (cytosol)
   Genes: g.29586.CDS.67

12. NADH dehydrogenase (demethylmenaquinone-8 & 0 protons) (NADH9)
   2-Demethylmenaquinone 8 + H+ + NADH => 2-Demethylmenaquinol 8 + NAD+  (cytosol)
   Genes: g.29586.CDS.67

13. cytochrome oxidase bd (menaquinol-8: 2 protons) (CYTBD2)
   2 H+ [cytosol] + Menaquinol 8 [cytosol] + 0.5 O2 [cytosol] => H2O [cytosol] + 2 H+ [extracellular space] + Menaquinone 8 [cytosol]
   Genes: 1121367.3.peg.1002 and 1121367.3.peg.1003 and 1121367.3.peg.1004

14. NADH dehydrogenase (menaquinone-8 & 0 protons) (NADH10)
   H+ + Menaquinone 8 + NADH => Menaquinol 8 + NAD+  (cytosol)
   Genes: g.29586.CDS.67

15. biomass405
   0.0030965 10-Formyltetrahydrofolate + 0.0030965 2-Demethylmenaquinone 8 + 0.0030965 5-Methyltetrahydrofolate + 0.0030965 acyl carrier protein + 0.025011 Peptidoglycan polymer (n subunits) + 0.0030965 Adenosylcobalamin + 0.42793 L-alanine + 0.0030965 S-Adenosyl-L-methionine + 0.2467 L-argininium(1+) + 0.20083 L-asparagine + 0.20083 L-aspartate(1-) + 40.1102 ATP + 0.0030965 calcium(2+) + 0.0030965 Chloride + 0.010648 cardiolipin (tetraoctadecanoyl, n-C18:0) + 0.010648 cardiolipin (14-methyl-hexadecanoyl, anteiso-C17) + 0.010648 cardiolipin (15-methyl-hexadecanoyl, iso-C17) + 0.0030965 CoA + 0.0030965 Co2+ + 0.025011 core oligosaccharide lipid A + 0.084104 CTP + 0.0030965 Cu2+ + 0.076146 L-cysteine + 0.013956 dATP + 0.018083 dCTP + 0.018083 dGTP + DNA replication + 0.013956 dTTP + 0.0030965 FAD + 0.0030965 Fe2+ + 0.0030965 Fe3+ + 0.21909 L-glutamine + 0.21909 L-glutamate(1-) + 0.50987 Glycine + 0.0030965 Reduced glutathione + 0.13541 GTP + 35.5403 H2O + 0.079264 L-histidine + 0.2418 L-isoleucine + 0.0030965 potassium + 0.37539 L-leucine + 0.28544 L-lysinium(1+) + 0.1278 L-methionine + 0.0030965 magnesium + 0.0030965 Mn2+ + 0.0030965 Menaquinone 8 + 0.0030965 NAD+ + 0.0030965 NADP+ + 0.010648 phosphatidylethanolamine (dioctadecanoyl, n-C18:0) + 0.010648 Phosphatidylethanolamine (14-methyl-hexadecanoyl, anteiso-C17) + 0.010648 Phosphatidylethanolamine (15-methyl-hexadecanoyl, iso-C17) + 0.010648 Phosphatidylglycerol (dioctadecanoyl, n-C18:0) + 0.010648 Phosphatidylglycerol (14-methyl-hexadecanoyl, anteiso-C17) + 0.010648 Phosphatidylglycerol (15-methyl-hexadecanoyl, iso-C17) + 0.15452 L-phenylalanine + 0.0030965 Protoheme + 0.18435 L-proline + Protein biosynthesis + 0.0030965 Putrescine + 0.0030965 Pyridoxal 5-phosphate + 0.0030965 Ubiquinone-8 + 0.0030965 Riboflavin + RNA transcription + 0.17946 L-serine + 0.0030965 Siroheme + 0.0030965 sulfate + 0.0030965 Spermidine + 0.0030965 5,6,7,8-Tetrahydrofolate + 0.0030965 Thiamine diphosphate + 0.21107 L-threonine + 0.047202 L-tryptophan + 0.12068 L-tyrosine + 0.025011 Undecaprenyl diphosphate + 0.090832 UTP + 0.35223 L-valine + 0.0030965 Zinc => 0.025011 Peptidoglycan polymer (n-1 subunits) + 40 ADP + 0.0030965 apoprotein + Produced biomass + 0.0030965 Cobinamide + 0.0030965 5,6-Dimethylbenzimidazole + 40 H+ + 39.9969 phosphate + 0.4846 Diphosphate  (cytosol)

Genes: 1121367.3.peg.540, 1121367.3.peg.541, 1121367.3.peg.542, 1121367.3.peg.543, 1121367.3.peg.544, 1121367.3.peg.545, 1121367.3.peg.546, 1121367.3.peg.547, 1121367.3.peg.1002, 1121367.3.peg.1003, 1121367.3.peg.1004, g.29586.CDS.409, g.29586.CDS.296, g.29586.CDS.479, g.29586.CDS.389, g.29586.CDS.639, g.29586.CDS.1515, g.29586.CDS.67